# Metabolic pathways - Paenibacillus crassostreae (part 1 of 7)
KEGG pathway pcx01100
Organism: Paenibacillus crassostreae (Prokaryotes > Bacteria > Bacilli > Paenibacillus)
Derived from the reference map by orthology, which does not show that the pathway is active here.
Only part of this genome's gene assignments is listed here.
Class: Pathway map

[Fatty acid biosynthesis, elongation (module M00083, complete in this genome)]
Step 1: Acetyl-[acyl-carrier protein] + Malonyl-[acyl-carrier protein] <=> Acetoacetyl-[acp]. Acetyl-[acyl-carrier protein] + Malonyl-[acyl-carrier protein] <=> Acetoacetyl-[acp] + CO2 + Acyl-carrier protein (R04355, EC 2.3.1.179). Catalysed by 3-oxoacyl-[acyl-carrier-protein] synthase II: LPB68_00645, LPB68_00685, LPB68_19660.
Step 2: Acetoacetyl-[acp] <=> (3R)-3-Hydroxybutanoyl-[acyl-carrier protein]. (3R)-3-Hydroxybutanoyl-[acyl-carrier protein] + NADP+ <=> Acetoacetyl-[acp] + NADPH + H+ (R04533, EC 1.1.1.100). Catalysed by 3-oxoacyl-[acyl-carrier protein] reductase: LPB68_00690, LPB68_01415, fabG (LPB68_07070), LPB68_19650, LPB68_20170.
Step 3: (3R)-3-Hydroxybutanoyl-[acyl-carrier protein] <=> But-2-enoyl-[acyl-carrier protein]. (3R)-3-Hydroxybutanoyl-[acyl-carrier protein] <=> But-2-enoyl-[acyl-carrier protein] + H2O (R04428, EC 4.2.1.59). Catalysed by 3-hydroxyacyl-[acyl-carrier-protein] dehydratase: LPB68_00680, LPB68_14025.
Step 4: But-2-enoyl-[acyl-carrier protein] <=> Butyryl-[acp]. Butyryl-[acp] + NAD+ <=> But-2-enoyl-[acyl-carrier protein] + NADH + H+ (R04429, EC 1.3.1.9). Catalysed by enoyl-[acyl-carrier protein] reductase / trans-2-enoyl-CoA reductase (NAD+): LPB68_20940.
Step 5: Butyryl-[acp] + Malonyl-[acyl-carrier protein] <=> 3-Oxohexanoyl-[acp]. Butyryl-[acp] + Malonyl-[acyl-carrier protein] <=> 3-Oxohexanoyl-[acp] + CO2 + Acyl-carrier protein (R04952, EC 2.3.1.179). Catalysed by 3-oxoacyl-[acyl-carrier-protein] synthase II: LPB68_00645, LPB68_00685, LPB68_19660.
Step 6: 3-Oxohexanoyl-[acp] <=> (3R)-3-Hydroxyhexanoyl-[acyl-carrier protein]. (3R)-3-Hydroxyhexanoyl-[acyl-carrier protein] + NADP+ <=> 3-Oxohexanoyl-[acp] + NADPH + H+ (R04953, EC 1.1.1.100). Catalysed by 3-oxoacyl-[acyl-carrier protein] reductase: LPB68_00690, LPB68_01415, fabG, LPB68_19650, LPB68_20170.
Step 7: (3R)-3-Hydroxyhexanoyl-[acyl-carrier protein] <=> trans-Hex-2-enoyl-[acp]. (3R)-3-Hydroxyhexanoyl-[acyl-carrier protein] <=> trans-Hex-2-enoyl-[acp] + H2O (R04954, EC 4.2.1.59). Catalysed by 3-hydroxyacyl-[acyl-carrier-protein] dehydratase: LPB68_00680, LPB68_14025.
Step 8: trans-Hex-2-enoyl-[acp] <=> Hexanoyl-[acp]. Hexanoyl-[acp] + NAD+ <=> trans-Hex-2-enoyl-[acp] + NADH + H+ (R04955, EC 1.3.1.9). Catalysed by enoyl-[acyl-carrier protein] reductase / trans-2-enoyl-CoA reductase (NAD+): LPB68_20940.
Step 9: Hexanoyl-[acp] + Malonyl-[acyl-carrier protein] <=> 3-Oxooctanoyl-[acp]. Hexanoyl-[acp] + Malonyl-[acyl-carrier protein] <=> 3-Oxooctanoyl-[acp] + CO2 + Acyl-carrier protein (R04957, EC 2.3.1.179). Catalysed by 3-oxoacyl-[acyl-carrier-protein] synthase II: LPB68_00645, LPB68_00685, LPB68_19660.
Step 10: 3-Oxooctanoyl-[acp] <=> (3R)-3-Hydroxyoctanoyl-[acyl-carrier protein]. (3R)-3-Hydroxyoctanoyl-[acyl-carrier protein] + NADP+ <=> 3-Oxooctanoyl-[acp] + NADPH + H+ (R04536, EC 1.1.1.100). Catalysed by 3-oxoacyl-[acyl-carrier protein] reductase: LPB68_00690, LPB68_01415, fabG, LPB68_19650, LPB68_20170.
Step 11: (3R)-3-Hydroxyoctanoyl-[acyl-carrier protein] <=> trans-Oct-2-enoyl-[acp]. (3R)-3-Hydroxyoctanoyl-[acyl-carrier protein] <=> trans-Oct-2-enoyl-[acp] + H2O (R04537, EC 4.2.1.59). Catalysed by 3-hydroxyacyl-[acyl-carrier-protein] dehydratase: LPB68_00680, LPB68_14025.
Step 12: trans-Oct-2-enoyl-[acp] <=> Octanoyl-[acp]. Octanoyl-[acp] + NAD+ <=> trans-Oct-2-enoyl-[acp] + NADH + H+ (R04958, EC 1.3.1.9). Catalysed by enoyl-[acyl-carrier protein] reductase / trans-2-enoyl-CoA reductase (NAD+): LPB68_20940.
Step 13: Octanoyl-[acp] + Malonyl-[acyl-carrier protein] <=> 3-Oxodecanoyl-[acp]. Octanoyl-[acp] + Malonyl-[acyl-carrier protein] <=> 3-Oxodecanoyl-[acp] + CO2 + Acyl-carrier protein (R04960, EC 2.3.1.179). Catalysed by 3-oxoacyl-[acyl-carrier-protein] synthase II: LPB68_00645, LPB68_00685, LPB68_19660.
Step 14: 3-Oxodecanoyl-[acp] <=> (3R)-3-Hydroxydecanoyl-[acyl-carrier protein]. (3R)-3-Hydroxydecanoyl-[acyl-carrier protein] + NADP+ <=> 3-Oxodecanoyl-[acp] + NADPH (R04534, EC 1.1.1.100). Catalysed by 3-oxoacyl-[acyl-carrier protein] reductase: LPB68_00690, LPB68_01415, fabG, LPB68_19650, LPB68_20170.
Step 15: (3R)-3-Hydroxydecanoyl-[acyl-carrier protein] <=> trans-Dec-2-enoyl-[acp]. (3R)-3-Hydroxydecanoyl-[acyl-carrier protein] <=> trans-Dec-2-enoyl-[acp] + H2O (R04535, EC 4.2.1.59). Catalysed by 3-hydroxyacyl-[acyl-carrier-protein] dehydratase: LPB68_00680, LPB68_14025.
Step 16: trans-Dec-2-enoyl-[acp] <=> Decanoyl-[acp]. Decanoyl-[acp] + NAD+ <=> trans-Dec-2-enoyl-[acp] + NADH + H+ (R04961, EC 1.3.1.9). Catalysed by enoyl-[acyl-carrier protein] reductase / trans-2-enoyl-CoA reductase (NAD+): LPB68_20940.
Step 17: Decanoyl-[acp] + Malonyl-[acyl-carrier protein] <=> 3-Oxododecanoyl-[acp]. Decanoyl-[acp] + Malonyl-[acyl-carrier protein] <=> 3-Oxododecanoyl-[acp] + CO2 + Acyl-carrier protein (R04963, EC 2.3.1.179). Catalysed by 3-oxoacyl-[acyl-carrier-protein] synthase II: LPB68_00645, LPB68_00685, LPB68_19660.
Step 18: 3-Oxododecanoyl-[acp] <=> (3R)-3-Hydroxydodecanoyl-[acyl-carrier protein]. (3R)-3-Hydroxydodecanoyl-[acyl-carrier protein] + NADP+ <=> 3-Oxododecanoyl-[acp] + NADPH + H+ (R04964, EC 1.1.1.100). Catalysed by 3-oxoacyl-[acyl-carrier protein] reductase: LPB68_00690, LPB68_01415, fabG, LPB68_19650, LPB68_20170.
Step 19: (3R)-3-Hydroxydodecanoyl-[acyl-carrier protein] <=> trans-Dodec-2-enoyl-[acp]. (3R)-3-Hydroxydodecanoyl-[acyl-carrier protein] <=> trans-Dodec-2-enoyl-[acp] + H2O (R04965, EC 4.2.1.59). Catalysed by 3-hydroxyacyl-[acyl-carrier-protein] dehydratase: LPB68_00680, LPB68_14025.
Step 20: trans-Dodec-2-enoyl-[acp] <=> Dodecanoyl-[acyl-carrier protein]. Dodecanoyl-[acyl-carrier protein] + NAD+ <=> trans-Dodec-2-enoyl-[acp] + NADH + H+ (R04724, EC 1.3.1.9). Catalysed by enoyl-[acyl-carrier protein] reductase / trans-2-enoyl-CoA reductase (NAD+): LPB68_20940.
Step 21: Dodecanoyl-[acyl-carrier protein] + Malonyl-[acyl-carrier protein] <=> 3-Oxotetradecanoyl-[acp]. Dodecanoyl-[acyl-carrier protein] + Malonyl-[acyl-carrier protein] <=> 3-Oxotetradecanoyl-[acp] + CO2 + Acyl-carrier protein (R04726, EC 2.3.1.179). Catalysed by 3-oxoacyl-[acyl-carrier-protein] synthase II: LPB68_00645, LPB68_00685, LPB68_19660.
Step 22: 3-Oxotetradecanoyl-[acp] <=> (3R)-3-Hydroxytetradecanoyl-[acyl-carrier protein]. (3R)-3-Hydroxytetradecanoyl-[acyl-carrier protein] + NADP+ <=> 3-Oxotetradecanoyl-[acp] + NADPH + H+ (R04566, EC 1.1.1.100). Catalysed by 3-oxoacyl-[acyl-carrier protein] reductase: LPB68_00690, LPB68_01415, fabG, LPB68_19650, LPB68_20170.
Step 23: (3R)-3-Hydroxytetradecanoyl-[acyl-carrier protein] <=> trans-Tetradec-2-enoyl-[acp]. (3R)-3-Hydroxytetradecanoyl-[acyl-carrier protein] <=> trans-Tetradec-2-enoyl-[acp] + H2O (R04568, EC 4.2.1.59). Catalysed by 3-hydroxyacyl-[acyl-carrier-protein] dehydratase: LPB68_00680, LPB68_14025.
Step 24: trans-Tetradec-2-enoyl-[acp] <=> Tetradecanoyl-[acp]. Tetradecanoyl-[acp] + NAD+ <=> trans-Tetradec-2-enoyl-[acp] + NADH + H+ (R04966, EC 1.3.1.9). Catalysed by enoyl-[acyl-carrier protein] reductase / trans-2-enoyl-CoA reductase (NAD+): LPB68_20940.
Step 25: Tetradecanoyl-[acp] + Malonyl-[acyl-carrier protein] <=> 3-Oxohexadecanoyl-[acp]. Tetradecanoyl-[acp] + Malonyl-[acyl-carrier protein] <=> 3-Oxohexadecanoyl-[acp] + CO2 + Acyl-carrier protein (R04968, EC 2.3.1.179). Catalysed by 3-oxoacyl-[acyl-carrier-protein] synthase II: LPB68_00645, LPB68_00685, LPB68_19660.
Step 26: 3-Oxohexadecanoyl-[acp] <=> (3R)-3-Hydroxypalmitoyl-[acyl-carrier protein]. (3R)-3-Hydroxypalmitoyl-[acyl-carrier protein] + NADP+ <=> 3-Oxohexadecanoyl-[acp] + NADPH + H+ (R04543, EC 1.1.1.100). Catalysed by 3-oxoacyl-[acyl-carrier protein] reductase: LPB68_00690, LPB68_01415, fabG, LPB68_19650, LPB68_20170.
Step 27: (3R)-3-Hydroxypalmitoyl-[acyl-carrier protein] <=> trans-Hexadec-2-enoyl-[acp]. (3R)-3-Hydroxypalmitoyl-[acyl-carrier protein] <=> trans-Hexadec-2-enoyl-[acp] + H2O (R04544, EC 4.2.1.59). Catalysed by 3-hydroxyacyl-[acyl-carrier-protein] dehydratase: LPB68_00680, LPB68_14025.
Step 28: trans-Hexadec-2-enoyl-[acp] <=> Hexadecanoyl-[acp]. Hexadecanoyl-[acp] + NAD+ <=> trans-Hexadec-2-enoyl-[acp] + NADH + H+ (R04969, EC 1.3.1.9). Catalysed by enoyl-[acyl-carrier protein] reductase / trans-2-enoyl-CoA reductase (NAD+): LPB68_20940.

[Citrate cycle (TCA cycle, Krebs cycle) (module M00009, complete in this genome)]
Step 1: Acetyl-CoA + Oxaloacetate <=> Citrate. Citrate + CoA <=> Acetyl-CoA + H2O + Oxaloacetate (R00351, EC 2.3.3.1, 2.3.3.5). Catalysed by citrate synthase: LPB68_17880.
Step 2: Citrate <=> Isocitrate. Citrate <=> cis-Aconitate + H2O (R01325, EC 4.2.1.3). Catalysed by aconitate hydratase: LPB68_15955. Then: Isocitrate <=> cis-Aconitate + H2O (R01900, EC 4.2.1.3). Catalysed by aconitate hydratase: LPB68_15955. Alternatively: Citrate <=> Isocitrate (R01324, EC 4.2.1.3). Catalysed by aconitate hydratase: LPB68_15955.
Step 3: Isocitrate <=> 2-Oxoglutarate. Isocitrate + NADP+ <=> Oxalosuccinate + NADPH + H+ (R01899, EC 1.1.1.42). Catalysed by isocitrate dehydrogenase: LPB68_17885. Then: Oxalosuccinate <=> 2-Oxoglutarate + CO2 (R00268, EC 1.1.1.42). Catalysed by isocitrate dehydrogenase: LPB68_17885. Alternatively: Isocitrate + NADP+ <=> 2-Oxoglutarate + CO2 + NADPH + H+ (R00267, EC 1.1.1.42). Catalysed by isocitrate dehydrogenase: LPB68_17885.
Step 4: 2-Oxoglutarate + Enzyme N6-(lipoyl)lysine => [Dihydrolipoyllysine-residue succinyltransferase] S-succinyldihydrolipoyllysine. 2-Oxoglutarate + Thiamin diphosphate <=> 3-Carboxy-1-hydroxypropyl-ThPP + CO2 (R00621, EC 1.2.4.2). Catalysed by 2-oxoglutarate dehydrogenase E1 component: LPB68_07730. Then: 3-Carboxy-1-hydroxypropyl-ThPP + Enzyme N6-(lipoyl)lysine <=> [Dihydrolipoyllysine-residue succinyltransferase] S-succinyldihydrolipoyllysine + Thiamin diphosphate (R03316, EC 1.2.4.2). Catalysed by 2-oxoglutarate dehydrogenase E1 component: LPB68_07730. Alternatively: 2-Oxoglutarate + Enzyme N6-(lipoyl)lysine <=> [Dihydrolipoyllysine-residue succinyltransferase] S-succinyldihydrolipoyllysine + CO2 (R01700, EC 1.2.4.2). Catalysed by 2-oxoglutarate dehydrogenase E1 component: LPB68_07730.
Step 5: [Dihydrolipoyllysine-residue succinyltransferase] S-succinyldihydrolipoyllysine => Succinyl-CoA + Enzyme N6-(dihydrolipoyl)lysine. Succinyl-CoA + Enzyme N6-(dihydrolipoyl)lysine <=> CoA + [Dihydrolipoyllysine-residue succinyltransferase] S-succinyldihydrolipoyllysine (R02570, EC 2.3.1.61). Catalysed by 2-oxoglutarate dehydrogenase E2 component (dihydrolipoamide succinyltransferase): LPB68_07725.
Step 6: Enzyme N6-(dihydrolipoyl)lysine <=> Enzyme N6-(lipoyl)lysine. Enzyme N6-(dihydrolipoyl)lysine + NAD+ <=> Enzyme N6-(lipoyl)lysine + NADH + H+ (R07618, EC 1.8.1.4). Catalysed by dihydrolipoyl dehydrogenase: LPB68_01975, LPB68_03930.
Step 7: Succinyl-CoA <=> Succinate. ATP + Succinate + CoA <=> ADP + Orthophosphate + Succinyl-CoA (R00405, EC 6.2.1.5). Catalysed by succinyl-CoA synthetase alpha subunit: LPB68_19775; succinyl-CoA synthetase beta subunit: LPB68_19770.
Step 8: Succinate <=> Fumarate. Quinone + Succinate <=> Hydroquinone + Fumarate (R02164, EC 1.3.5.1). Catalysed by succinate dehydrogenase flavoprotein subunit: LPB68_06960; succinate dehydrogenase iron-sulfur subunit: LPB68_06955; succinate dehydrogenase cytochrome b subunit: LPB68_06965.
Step 9: Fumarate <=> (S)-Malate. (S)-Malate <=> Fumarate + H2O (R01082, EC 4.2.1.2). Catalysed by fumarate hydratase, class II: LPB68_13440.
Step 10: (S)-Malate <=> Oxaloacetate. (S)-Malate + NAD+ <=> Oxaloacetate + NADH + H+ (R00342, EC 1.1.1.37). Catalysed by malate dehydrogenase: LPB68_17890. Alternatively: (S)-Malate + Quinone <=> Oxaloacetate + Hydroquinone (R00361, EC 1.1.5.4). Catalysed by malate dehydrogenase (quinone): LPB68_12645.

[Tetrahydrofolate biosynthesis, GTP => THF (module M00126, complete in this genome)]
Step 1: GTP <=> Formamidopyrimidine nucleoside triphosphate. GTP + H2O <=> Formamidopyrimidine nucleoside triphosphate (R00428, EC 3.5.4.16). Catalysed by GTP cyclohydrolase IA: LPB68_08955.
Step 2: Formamidopyrimidine nucleoside triphosphate <=> 2,5-Diaminopyrimidine nucleoside triphosphate. Formamidopyrimidine nucleoside triphosphate + H2O <=> 2,5-Diaminopyrimidine nucleoside triphosphate + Formate (R05046, EC 3.5.4.16). Catalysed by GTP cyclohydrolase IA: LPB68_08955.
Step 3: 2,5-Diaminopyrimidine nucleoside triphosphate <=> 2,5-Diamino-6-(5'-triphosphoryl-3',4'-trihydroxy-2'-oxopentyl)-amino-4-oxopyrimidine (R05048, EC 3.5.4.16). Catalysed by GTP cyclohydrolase IA: LPB68_08955.
Step 4: 2,5-Diamino-6-(5'-triphosphoryl-3',4'-trihydroxy-2'-oxopentyl)-amino-4-oxopyrimidine <=> 7,8-Dihydroneopterin 3'-triphosphate. 7,8-Dihydroneopterin 3'-triphosphate + H2O <=> 2,5-Diamino-6-(5'-triphosphoryl-3',4'-trihydroxy-2'-oxopentyl)-amino-4-oxopyrimidine (R04639, EC 3.5.4.16). Catalysed by GTP cyclohydrolase IA: LPB68_08955.
Step 5: 7,8-Dihydroneopterin 3'-triphosphate <=> Dihydroneopterin phosphate. Reaction R04638.
Step 6: Dihydroneopterin phosphate <=> 7,8-Dihydroneopterin. Reaction R04621.
  Alternative to steps 5-6: 7,8-Dihydroneopterin 3'-triphosphate <=> 7,8-Dihydroneopterin. 7,8-Dihydroneopterin 3'-triphosphate + 3 H2O <=> 7,8-Dihydroneopterin + 3 Orthophosphate (R04620, EC 3.1.3.1). Catalysed by alkaline phosphatase: LPB68_20565.
Step 7: 7,8-Dihydroneopterin <=> 6-(Hydroxymethyl)-7,8-dihydropterin. 7,8-Dihydroneopterin <=> Glycolaldehyde + 6-(Hydroxymethyl)-7,8-dihydropterin (R03504, EC 4.1.2.25). Catalysed by 7,8-dihydroneopterin aldolase/epimerase/oxygenase: LPB68_11610.
Step 8: 6-(Hydroxymethyl)-7,8-dihydropterin <=> 6-Hydroxymethyl-7,8-dihydropterin diphosphate. ATP + 6-(Hydroxymethyl)-7,8-dihydropterin <=> AMP + 6-Hydroxymethyl-7,8-dihydropterin diphosphate (R03503, EC 2.7.6.3). Catalysed by 2-amino-4-hydroxy-6-hydroxymethyldihydropteridine diphosphokinase: LPB68_11605.
Step 9: From the product of step 7: 6-(Hydroxymethyl)-7,8-dihydropterin <=> Dihydropteroate. 6-(Hydroxymethyl)-7,8-dihydropterin + 4-Aminobenzoate <=> Dihydropteroate + H2O (R03066, EC 2.5.1.15). Catalysed by dihydropteroate synthase: LPB68_11615.
Step 10: From the product of step 8: 6-Hydroxymethyl-7,8-dihydropterin diphosphate <=> Dihydropteroate. 6-Hydroxymethyl-7,8-dihydropterin diphosphate + 4-Aminobenzoate <=> Diphosphate + Dihydropteroate (R03067, EC 2.5.1.15). Catalysed by dihydropteroate synthase: LPB68_11615.
Step 11: Dihydropteroate <=> Dihydrofolate. ATP + Dihydropteroate + L-Glutamate <=> ADP + Orthophosphate + Dihydrofolate (R02237, EC 6.3.2.12, 6.3.2.17). Catalysed by dihydrofolate synthase / folylpolyglutamate synthase: LPB68_06610.
Step 12: Dihydrofolate <=> Tetrahydrofolate. Tetrahydrofolate + NAD+ <=> Dihydrofolate + NADH + H+ (R00936, EC 1.5.1.3). Catalysed by dihydrofolate reductase: LPB68_01965. Alternatively: Tetrahydrofolate + NADP+ <=> Dihydrofolate + NADPH + H+ (R00939, EC 1.5.1.3). Catalysed by dihydrofolate reductase: LPB68_01965.

[De novo purine biosynthesis, PRPP + glutamine => IMP (module M00048, complete in this genome)]
Step 1: 5-Phospho-alpha-D-ribose 1-diphosphate + L-Glutamine <=> 5-Phosphoribosylamine. 5-Phosphoribosylamine + Diphosphate + L-Glutamate <=> L-Glutamine + 5-Phospho-alpha-D-ribose 1-diphosphate + H2O (R01072, EC 2.4.2.14). Catalysed by amidophosphoribosyltransferase: LPB68_16190.
Step 2: 5-Phosphoribosylamine <=> 5'-Phosphoribosylglycinamide. ATP + 5-Phosphoribosylamine + Glycine <=> ADP + Orthophosphate + 5'-Phosphoribosylglycinamide (R04144, EC 6.3.4.13). Catalysed by phosphoribosylamine---glycine ligase: LPB68_16210.
Step 3: 5'-Phosphoribosylglycinamide <=> 5'-Phosphoribosyl-N-formylglycinamide. 10-Formyltetrahydrofolate + 5'-Phosphoribosylglycinamide <=> Tetrahydrofolate + 5'-Phosphoribosyl-N-formylglycinamide (R04325, EC 2.1.2.2). Catalysed by phosphoribosylglycinamide formyltransferase 1: LPB68_16200. Alternatively: Formate + ATP + 5'-Phosphoribosylglycinamide <=> ADP + Orthophosphate + 5'-Phosphoribosyl-N-formylglycinamide (R06974, EC 6.3.1.21). Catalysed by phosphoribosylglycinamide formyltransferase 2: LPB68_03005.
Step 4: 5'-Phosphoribosyl-N-formylglycinamide <=> 2-(Formamido)-N1-(5'-phosphoribosyl)acetamidine. ATP + 5'-Phosphoribosyl-N-formylglycinamide + L-Glutamine + H2O <=> ADP + Orthophosphate + 2-(Formamido)-N1-(5'-phosphoribosyl)acetamidine + L-Glutamate (R04463, EC 6.3.5.3). Catalysed by phosphoribosylformylglycinamidine synthase subunit PurS: LPB68_16175; phosphoribosylformylglycinamidine synthase subunit PurQ / glutaminase: LPB68_16180; phosphoribosylformylglycinamidine synthase subunit PurL: LPB68_16185.
Step 5: 2-(Formamido)-N1-(5'-phosphoribosyl)acetamidine <=> Aminoimidazole ribotide. ATP + 2-(Formamido)-N1-(5'-phosphoribosyl)acetamidine <=> ADP + Orthophosphate + Aminoimidazole ribotide (R04208, EC 6.3.3.1). Catalysed by phosphoribosylformylglycinamidine cyclo-ligase: LPB68_16195.
Step 6: Aminoimidazole ribotide <=> 5-Carboxyamino-1-(5-phospho-D-ribosyl)imidazole. ATP + Aminoimidazole ribotide + HCO3- <=> ADP + Orthophosphate + 5-Carboxyamino-1-(5-phospho-D-ribosyl)imidazole (R07404, EC 6.3.4.18). Catalysed by 5-(carboxyamino)imidazole ribonucleotide synthase: LPB68_16160.
Step 7: 5-Carboxyamino-1-(5-phospho-D-ribosyl)imidazole <=> 1-(5-Phospho-D-ribosyl)-5-amino-4-imidazolecarboxylate (R07405, EC 5.4.99.18). Catalysed by 5-(carboxyamino)imidazole ribonucleotide mutase: LPB68_16155.
Step 8: 1-(5-Phospho-D-ribosyl)-5-amino-4-imidazolecarboxylate <=> 1-(5'-Phosphoribosyl)-5-amino-4-(N-succinocarboxamide)-imidazole. ATP + 1-(5-Phospho-D-ribosyl)-5-amino-4-imidazolecarboxylate + L-Aspartate <=> ADP + Orthophosphate + 1-(5'-Phosphoribosyl)-5-amino-4-(N-succinocarboxamide)-imidazole (R04591, EC 6.3.2.6). Catalysed by phosphoribosylaminoimidazole-succinocarboxamide synthase: LPB68_16170.
Step 9: 1-(5'-Phosphoribosyl)-5-amino-4-(N-succinocarboxamide)-imidazole <=> 1-(5'-Phosphoribosyl)-5-amino-4-imidazolecarboxamide. 1-(5'-Phosphoribosyl)-5-amino-4-(N-succinocarboxamide)-imidazole <=> Fumarate + 1-(5'-Phosphoribosyl)-5-amino-4-imidazolecarboxamide (R04559, EC 4.3.2.2). Catalysed by adenylosuccinate lyase: LPB68_16165.
Step 10: 1-(5'-Phosphoribosyl)-5-amino-4-imidazolecarboxamide <=> 1-(5'-Phosphoribosyl)-5-formamido-4-imidazolecarboxamide. 10-Formyltetrahydrofolate + 1-(5'-Phosphoribosyl)-5-amino-4-imidazolecarboxamide <=> Tetrahydrofolate + 1-(5'-Phosphoribosyl)-5-formamido-4-imidazolecarboxamide (R04560, EC 2.1.2.3). Catalysed by phosphoribosylaminoimidazolecarboxamide formyltransferase / IMP cyclohydrolase: LPB68_16205.
Step 11: 1-(5'-Phosphoribosyl)-5-formamido-4-imidazolecarboxamide <=> IMP. IMP + H2O <=> 1-(5'-Phosphoribosyl)-5-formamido-4-imidazolecarboxamide (R01127, EC 3.5.4.10). Catalysed by phosphoribosylaminoimidazolecarboxamide formyltransferase / IMP cyclohydrolase: LPB68_16205.

[Pentose phosphate pathway (Pentose phosphate cycle) (module M00004, complete in this genome)]
Step 1: beta-D-Glucose 6-phosphate <=> D-Glucono-1,5-lactone 6-phosphate. beta-D-Glucose 6-phosphate + NADP+ <=> D-Glucono-1,5-lactone 6-phosphate + NADPH + H+ (R02736, EC 1.1.1.363, 1.1.1.49). Catalysed by glucose-6-phosphate 1-dehydrogenase: LPB68_15865, LPB68_21240. Alternatively: beta-D-Glucose 6-phosphate + NAD+ <=> D-Glucono-1,5-lactone 6-phosphate + NADH + H+ (R10907, EC 1.1.1.363). Catalysed by glucose-6-phosphate 1-dehydrogenase: LPB68_15865, LPB68_21240.
Step 2: D-Glucono-1,5-lactone 6-phosphate <=> 6-Phospho-D-gluconate. D-Glucono-1,5-lactone 6-phosphate + H2O <=> 6-Phospho-D-gluconate (R02035, EC 3.1.1.31). Catalysed by 6-phosphogluconolactonase: LPB68_20705.
Step 3: 6-Phospho-D-gluconate <=> D-Ribulose 5-phosphate. 6-Phospho-D-gluconate + NADP+ <=> D-Ribulose 5-phosphate + CO2 + NADPH + H+ (R01528, EC 1.1.1.44). Catalysed by 6-phosphogluconate dehydrogenase: LPB68_04640, LPB68_21245. Alternatively: 6-Phospho-D-gluconate + NAD+ <=> D-Ribulose 5-phosphate + CO2 + NADH + H+ (R10221, EC 1.1.1.343). Catalysed by 6-phosphogluconate dehydrogenase: LPB68_04640, LPB68_21245.
Step 4: D-Ribulose 5-phosphate <=> D-Xylulose 5-phosphate (R01529, EC 5.1.3.1). Catalysed by ribulose-phosphate 3-epimerase: LPB68_04395.
Step 5: From the product of step 3: D-Ribulose 5-phosphate <=> D-Ribose 5-phosphate. D-Ribose 5-phosphate <=> D-Ribulose 5-phosphate (R01056, EC 5.3.1.6). Catalysed by ribose 5-phosphate isomerase A: LPB68_19430; ribose 5-phosphate isomerase B: LPB68_13905.
Step 6: D-Ribose 5-phosphate + D-Xylulose 5-phosphate <=> Sedoheptulose 7-phosphate + D-Glyceraldehyde 3-phosphate. Sedoheptulose 7-phosphate + D-Glyceraldehyde 3-phosphate <=> D-Ribose 5-phosphate + D-Xylulose 5-phosphate (R01641, EC 2.2.1.1). Catalysed by transketolase: LPB68_08035.
Step 7: Sedoheptulose 7-phosphate + D-Glyceraldehyde 3-phosphate <=> D-Erythrose 4-phosphate + D-Fructose 6-phosphate (R08575, EC 2.2.1.2). Catalysed by transaldolase: LPB68_21160.
Step 8: D-Erythrose 4-phosphate + D-Xylulose 5-phosphate <=> D-Fructose 6-phosphate + D-Glyceraldehyde 3-phosphate. D-Fructose 6-phosphate + D-Glyceraldehyde 3-phosphate <=> D-Erythrose 4-phosphate + D-Xylulose 5-phosphate (R01067, EC 2.2.1.1). Catalysed by transketolase: LPB68_08035.
Step 9: D-Fructose 6-phosphate <=> alpha-D-Glucose 6-phosphate. alpha-D-Glucose 6-phosphate <=> D-Fructose 6-phosphate (R13199, EC 5.3.1.9). Catalysed by glucose-6-phosphate isomerase: LPB68_08015.
Step 10: alpha-D-Glucose 6-phosphate <=> beta-D-Glucose 6-phosphate (R02739, EC 5.3.1.9). Catalysed by glucose-6-phosphate isomerase: LPB68_08015.

[Valine/isoleucine biosynthesis, pyruvate => valine / 2-oxobutanoate => isoleucine (module M00019, complete in this genome)]
Step 1: Pyruvate <=> (S)-2-Acetolactate. (S)-2-Acetolactate + CO2 <=> 2 Pyruvate (R00226, EC 2.2.1.6). Catalysed by acetolactate synthase I/II/III large subunit: LPB68_07610, LPB68_08425; acetolactate synthase I/III small subunit: LPB68_07605.
Step 2: (S)-2-Acetolactate <=> 3-Hydroxy-3-methyl-2-oxobutanoic acid (R05071, EC 1.1.1.86). Catalysed by ketol-acid reductoisomerase: LPB68_07600.
Step 3: 3-Hydroxy-3-methyl-2-oxobutanoic acid => (R)-2,3-Dihydroxy-3-methylbutanoate. (R)-2,3-Dihydroxy-3-methylbutanoate + NADP+ <=> 3-Hydroxy-3-methyl-2-oxobutanoic acid + NADPH + H+ (R04440, EC 1.1.1.86). Catalysed by ketol-acid reductoisomerase: LPB68_07600.
  Alternative to steps 2-3: (S)-2-Acetolactate => (R)-2,3-Dihydroxy-3-methylbutanoate. (R)-2,3-Dihydroxy-3-methylbutanoate + NADP+ <=> (S)-2-Acetolactate + NADPH + H+ (R04439, EC 1.1.1.86). Catalysed by ketol-acid reductoisomerase: LPB68_07600.
Step 4: (R)-2,3-Dihydroxy-3-methylbutanoate <=> 3-Methyl-2-oxobutanoic acid. (R)-2,3-Dihydroxy-3-methylbutanoate <=> 3-Methyl-2-oxobutanoic acid + H2O (R04441, EC 4.2.1.9). Catalysed by dihydroxy-acid dehydratase: LPB68_03465, LPB68_06150.
Step 5: 3-Methyl-2-oxobutanoic acid <=> L-Valine. L-Valine + 2-Oxoglutarate <=> 3-Methyl-2-oxobutanoic acid + L-Glutamate (R01214, EC 2.6.1.42). Catalysed by branched-chain amino acid aminotransferase: LPB68_06380.
Step 6: New starting compound: 2-Oxobutanoate <=> (S)-2-Aceto-2-hydroxybutanoate. Pyruvate + 2-Oxobutanoate <=> (S)-2-Aceto-2-hydroxybutanoate + CO2 (R08648, EC 2.2.1.6). Catalysed by acetolactate synthase I/II/III large subunit: LPB68_07610, LPB68_08425; acetolactate synthase I/III small subunit: LPB68_07605.
Step 7: (S)-2-Aceto-2-hydroxybutanoate <=> (R)-3-Hydroxy-3-methyl-2-oxopentanoate (R05069, EC 1.1.1.86). Catalysed by ketol-acid reductoisomerase: LPB68_07600.
Step 8: (R)-3-Hydroxy-3-methyl-2-oxopentanoate => (R)-2,3-Dihydroxy-3-methylpentanoate. (R)-2,3-Dihydroxy-3-methylpentanoate + NADP+ <=> (R)-3-Hydroxy-3-methyl-2-oxopentanoate + NADPH + H+ (R05068, EC 1.1.1.86). Catalysed by ketol-acid reductoisomerase: LPB68_07600.
Step 9: (R)-2,3-Dihydroxy-3-methylpentanoate <=> (S)-3-Methyl-2-oxopentanoic acid. (R)-2,3-Dihydroxy-3-methylpentanoate <=> (S)-3-Methyl-2-oxopentanoic acid + H2O (R05070, EC 4.2.1.9). Catalysed by dihydroxy-acid dehydratase: LPB68_03465, LPB68_06150.
Step 10: (S)-3-Methyl-2-oxopentanoic acid <=> L-Isoleucine. L-Isoleucine + 2-Oxoglutarate <=> (S)-3-Methyl-2-oxopentanoic acid + L-Glutamate (R02199, EC 2.6.1.42). Catalysed by branched-chain amino acid aminotransferase: LPB68_06380.

[Histidine biosynthesis, PRPP => histidine (module M00026, complete in this genome)]
Step 1: 5-Phospho-alpha-D-ribose 1-diphosphate <=> 1-(5-Phospho-D-ribosyl)-ATP. 1-(5-Phospho-D-ribosyl)-ATP + Diphosphate <=> ATP + 5-Phospho-alpha-D-ribose 1-diphosphate (R01071, EC 2.4.2.17). Catalysed by ATP phosphoribosyltransferase: LPB68_11245; ATP phosphoribosyltransferase regulatory subunit: LPB68_11250.
Step 2: 1-(5-Phospho-D-ribosyl)-ATP <=> Phosphoribosyl-AMP. 1-(5-Phospho-D-ribosyl)-ATP + H2O <=> Phosphoribosyl-AMP + Diphosphate (R04035, EC 3.6.1.31). Catalysed by phosphoribosyl-AMP cyclohydrolase / phosphoribosyl-ATP pyrophosphohydrolase: LPB68_11215.
Step 3: Phosphoribosyl-AMP <=> 5-(5-Phospho-D-ribosylaminoformimino)-1-(5-phosphoribosyl)-imidazole-4-carboxamide. Phosphoribosyl-AMP + H2O <=> 5-(5-Phospho-D-ribosylaminoformimino)-1-(5-phosphoribosyl)-imidazole-4-carboxamide (R04037, EC 3.5.4.19). Catalysed by phosphoribosyl-AMP cyclohydrolase / phosphoribosyl-ATP pyrophosphohydrolase: LPB68_11215.
Step 4: 5-(5-Phospho-D-ribosylaminoformimino)-1-(5-phosphoribosyl)-imidazole-4-carboxamide <=> N-(5'-Phospho-D-1'-ribulosylformimino)-5-amino-1-(5''-phospho-D-ribosyl)-4-imidazolecarboxamide (R04640, EC 5.3.1.16). Catalysed by phosphoribosylformimino-5-aminoimidazole carboxamide ribotide isomerase: LPB68_11225.
Step 5: N-(5'-Phospho-D-1'-ribulosylformimino)-5-amino-1-(5''-phospho-D-ribosyl)-4-imidazolecarboxamide <=> D-erythro-1-(Imidazol-4-yl)glycerol 3-phosphate. N-(5'-Phospho-D-1'-ribulosylformimino)-5-amino-1-(5''-phospho-D-ribosyl)-4-imidazolecarboxamide + L-Glutamine <=> D-erythro-1-(Imidazol-4-yl)glycerol 3-phosphate + 1-(5'-Phosphoribosyl)-5-amino-4-imidazolecarboxamide + L-Glutamate (R04558, EC 4.3.2.10). Catalysed by imidazole glycerol-phosphate synthase subunit HisF: LPB68_11220; imidazole glycerol-phosphate synthase subunit HisH: LPB68_11230.
Step 6: D-erythro-1-(Imidazol-4-yl)glycerol 3-phosphate <=> 3-(Imidazol-4-yl)-2-oxopropyl phosphate. D-erythro-1-(Imidazol-4-yl)glycerol 3-phosphate <=> 3-(Imidazol-4-yl)-2-oxopropyl phosphate + H2O (R03457, EC 4.2.1.19). Catalysed by imidazoleglycerol-phosphate dehydratase: LPB68_11235.
Step 7: 3-(Imidazol-4-yl)-2-oxopropyl phosphate <=> L-Histidinol phosphate. L-Histidinol phosphate + 2-Oxoglutarate <=> 3-(Imidazol-4-yl)-2-oxopropyl phosphate + L-Glutamate (R03243, EC 2.6.1.9). Catalysed by histidinol-phosphate aminotransferase: LPB68_03480.
Step 8: L-Histidinol phosphate <=> L-Histidinol. L-Histidinol phosphate + H2O <=> L-Histidinol + Orthophosphate (R03013, EC 3.1.3.15). Catalysed by histidinol-phosphatase (PHP family): LPB68_06940, LPB68_08380, LPB68_11210.
Step 9: L-Histidinol <=> L-Histidinal. L-Histidinol + NAD+ <=> L-Histidinal + NADH + H+ (R03012, EC 1.1.1.23). Catalysed by histidinol dehydrogenase: LPB68_11240.
Step 10: L-Histidinal <=> L-Histidine. L-Histidinal + H2O + NAD+ <=> L-Histidine + NADH + H+ (R01163, EC 1.1.1.23). Catalysed by histidinol dehydrogenase: LPB68_11240.

[Glycolysis (Embden-Meyerhof pathway), glucose => pyruvate (module M00001, complete in this genome)]
Step 1: alpha-D-Glucose <=> alpha-D-Glucose 6-phosphate. ATP + alpha-D-Glucose <=> ADP + alpha-D-Glucose 6-phosphate (R01786, EC 2.7.1.2). Catalysed by glucokinase: LPB68_00565, LPB68_11170.
Step 2: alpha-D-Glucose 6-phosphate <=> D-Fructose 6-phosphate. Reaction R13199 (LPB68_08015), as in step 9 of module M00004.
Step 3: D-Fructose 6-phosphate <=> D-Fructose 1,6-bisphosphate. ATP + D-Fructose 6-phosphate <=> ADP + D-Fructose 1,6-bisphosphate (R00756, EC 2.7.1.11). Catalysed by 6-phosphofructokinase 1: LPB68_18455.
Step 4: D-Fructose 1,6-bisphosphate <=> Glycerone phosphate + D-Glyceraldehyde 3-phosphate (R01068, EC 4.1.2.13). Catalysed by fructose-bisphosphate aldolase, class II: LPB68_11405.
Step 5: Glycerone phosphate <=> D-Glyceraldehyde 3-phosphate. D-Glyceraldehyde 3-phosphate <=> Glycerone phosphate (R01015, EC 5.3.1.1). Catalysed by triosephosphate isomerase (TIM): LPB68_11075.
Step 6: D-Glyceraldehyde 3-phosphate <=> 3-Phospho-D-glyceroyl phosphate. D-Glyceraldehyde 3-phosphate + Orthophosphate + NAD+ <=> 3-Phospho-D-glyceroyl phosphate + NADH + H+ (R01061, EC 1.2.1.12). Catalysed by glyceraldehyde 3-phosphate dehydrogenase (phosphorylating): LPB68_11085.
Step 7: 3-Phospho-D-glyceroyl phosphate <=> 3-Phospho-D-glycerate. ATP + 3-Phospho-D-glycerate <=> ADP + 3-Phospho-D-glyceroyl phosphate (R01512, EC 2.7.2.3). Catalysed by phosphoglycerate kinase: LPB68_11080.
